AGORA2 Streptococcus pneumoniae SPN034183: Thiamine metabolism
Organism: Streptococcus pneumoniae SPN034183
9 reactions and 12 genes.

- Adenylyl-[ThiS protein] + S-sulfanylcysteine-[IscS protein] + NADPH <=> AMP + HS-[IscS protein] + NADP+ + Thiocarboxy-[ThiS protein] in the cytosol. tRNA uracil 4-sulfurtransferase, encoded by 869304.3.926_15.peg.
- ATP + L-cysteine + 1-deoxy-D-xylulose 5-phosphate + L-tyrosine => 4-Hydroxy-benzyl alcohol + 4-Methyl-5-(2-phosphoethyl)-thiazole + L-alanine + AMP + CO2 + H2O + H+ + Diphosphate in the cytosol. thiazole phosphate synthesis, encoded by unknown genes and SPN034183_RS05415.
- 2-Methyl-4-amino-5-hydroxymethylpyrimidine diphosphate + 4-Methyl-5-(2-phosphoethyl)-thiazole + H+ => Diphosphate + Thiamin monophosphate in the cytosol. thiamine-phosphate diphosphorylase (EC 2.5.1.3), encoded by SPN034183_RS03525 or SPN034183_RS03490.
- 2-Methyl-4-amino-5-hydroxymethylpyrimidine diphosphate + 4-Methyl-5-[2-(phosphonooxy)ethyl]-1,3-thiazole-2-carboxylate + 2 H+ <=> CO2 + Diphosphate + Thiamin monophosphate in the cytosol. Thiamine-phosphate diphosphorylase, encoded by 869304.3.756_5.peg or 869304.3.763_5.peg.
- ATP + Thiamin => AMP + H+ + Thiamine diphosphate in the cytosol. Thiamin Pyrophosphokinase (Ec 2.7.6.2), encoded by SPN034183_RS09555.
- H2O + Thiamin => 4-Amino-5-hydroxymethyl-2-methylpyrimidine + 4-Methyl-5-(2-hydroxyethyl)-thiazole + H+ in the cytosol. thiaminase (EC 3.5.99.2), encoded by SPN034183_RS03510.
- 4-Amino-5-hydroxymethyl-2-methylpyrimidine + ATP => 4-Amino-2-methyl-5-phosphomethylpyrimidine + ADP + H+ in the cytosol. hydroxymethylpyrimidine kinase (ATP) (EC 2.7.1.49), encoded by SPN034183_RS03530.
- 4-Amino-2-methyl-5-phosphomethylpyrimidine + ATP => 2-Methyl-4-amino-5-hydroxymethylpyrimidine diphosphate + ADP in the cytosol. phosphomethylpyrimidine kinase (EC 2.7.4.7), encoded by 869304.3.764_18.peg.
- 4-Methyl-5-(2-hydroxyethyl)-thiazole + ATP => 4-Methyl-5-(2-phosphoethyl)-thiazole + ADP + H+ in the cytosol. hydroxyethylthiazole kinase (EC 2.7.1.50), encoded by SPN034183_RS03520 or SPN034183_RS03485.

Genes: SPN034183_RS03520, SPN034183_RS03485, SPN034183_RS03530, 869304.3.764_18.peg, 869304.3.926_15.peg, SPN034183_RS05415, SPN034183_RS09555, SPN034183_RS03510, SPN034183_RS03525, SPN034183_RS03490, 869304.3.756_5.peg, 869304.3.763_5.peg